Cardiolipin Biosynthesis CL(16:0/16:0/21:0/i-24:0) (SMP0223451)

Organism: Homo sapiens
Category: Metabolite Pathway / Metabolic

Reactions among these elements
1. Dihydroxyacetone phosphate + NADH => Glycerol 3-phosphate + NAD; enzyme: Glycerol-3-phosphate dehydrogenase [NAD(+)], cytoplasmic (GPD1)

Proteins
Glycerol-3-phosphate dehydrogenase [NAD(+)], cytoplasmic (GPD1, P21695); 1-Acyl-sn-glycerol-3-phosphate acyltransferase epsilon (AGPAT5, Q9NUQ2); Phosphatidate cytidylyltransferase 2 (CDS2, O95674); CDP-diacylglycerol--glycerol-3-phosphate 3-phosphatidyltransferase, mitochondrial (PGS1, Q32NB8); Phosphatidylglycerophosphatase and protein-tyrosine phosphatase 1 (PTPMT1, Q8WUK0); Cardiolipin synthase (CRLS1, Q9UJA2); Glycerol-3-phosphate acyltransferase

Genes in the diagram
GPAM

Metabolites
CDP-DG(14:0/14:0); CDP-DG(16:0/14:0); Coenzyme A; Cytidine monophosphate; Cytidine triphosphate; Dihydroxyacetone phosphate; Glycerol 3-phosphate; Hydrogen Ion; LysoPA(16:0/0:0); NAD; NADH; Oleoyl-CoA; PA(16:0/14:0); PG(16:0/16:0); PGP(16:0/14:0); Phosphate; Pyrophosphate; Tetradecanoyl-CoA ; Water

Summary
Cardiolipin (CL) is an important component of the inner mitochondrial membrane where it constitutes about 20% of the total lipid composition. It is essential for the optimal function of numerous enzymes that are involved in mitochondrial energy metabolism (Wikipedia). Cardiolipin biosynthesis occurs mainly in the mitochondria, but there also exists an alternative synthesis route for CDP-diacylglycerol that takes place in the endoplasmic reticulum. This second route may supplement this pathway. All membrane-localized enzymes are coloured dark green in the image. First, dihydroxyacetone phosphate (or glycerone phosphate) from glycolysis is used by the cytosolic enzyme glycerol-3-phosphate dehydrogenase [NAD(+)] to synthesize sn-glycerol 3-phosphate. Second, the mitochondrial outer membrane enzyme glycerol-3-phosphate acyltransferase esterifies an acyl-group to the sn-1 position of sn-glycerol 3-phosphate to form 1-acyl-sn-glycerol 3-phosphate (lysophosphatidic acid or LPA). Third, the enzyme 1-acyl-sn-glycerol-3-phosphate acyltransferase converts LPA into phosphatidic acid (PA or 1,2-diacyl-sn-glycerol 3-phosphate) by esterifying an acyl-group to the sn-2 position of the glycerol backbone. PA is then transferred to the inner mitochondrial membrane to continue cardiolipin synthesis. Fourth, magnesium-dependent phosphatidate cytidylyltransferase catalyzes the conversion of PA into CDP-diacylglycerol. Fifth, CDP-diacylglycerol--glycerol-3-phosphate 3-phosphatidyltransferase synthesizes phosphatidylglycerophosphate (PGP). Sixth, phosphatidylglycerophosphatase and protein-tyrosine phosphatase dephosphorylates PGP to form phosphatidylglycerol (PG). Last, cardiolipin synthase catalyzes the synthesis of cardiolipin by transferring a phosphatidyl group from a second CDP-diacylglycerol to PG. It requires a divalent metal cation cofactor.

References
PMID 16678169, PMID 21173190, PMID 22409430, PMID 18238778, PMID 16460752, PMID 24549054, PMID 7772607, PMID 14702039, PMID 17974005